Cardiolipin Biosynthesis CL(22:5(4Z,7Z,10Z,13Z,16Z)/16:0/22:5(7Z,10Z,13Z,16Z,19Z)/18:0) (SMP0029834, PW030711)

Organism: Homo sapiens
Category: Metabolite Pathway / Metabolic

Summary
Cardiolipin (CL) is an important component of the inner mitochondrial membrane where it constitutes about 20% of the total lipid composition. It is essential for the optimal function of numerous enzymes that are involved in mitochondrial energy metabolism. (Wikipedia) Cardiolipin biosynthesis occurs mainly in the mitochondria, but there also exists an alternative synthesis route for CDP-diacylglycerol that takes place in the endoplasmic reticulum. This second route may supplement this pathway. All membrane-localized enzymes are coloured dark green in the image. First, dihydroxyacetone phosphate (or glycerone phosphate) from glycolysis is used by the cytosolic enzyme glycerol-3-phosphate dehydrogenase [NAD(+)] to synthesize sn-glycerol 3-phosphate. Second, the mitochondrial outer membrane enzyme glycerol-3-phosphate acyltransferase esterifies an acyl-group to the sn-1 position of sn-glycerol 3-phosphate to form 1-acyl-sn-glycerol 3-phosphate (lysophosphatidic acid or LPA). Third, the enzyme 1-acyl-sn-glycerol-3-phosphate acyltransferase converts LPA into phosphatidic acid (PA or 1,2-diacyl-sn-glycerol 3-phosphate) by esterifying an acyl-group to the sn-2 position of the glycerol backbone. PA is then transferred to the inner mitochondrial membrane to continue cardiolipin synthesis. Fourth, magnesium-dependent phosphatidate cytidylyltransferase catalyzes the conversion of PA into CDP-diacylglycerol. Fifth, CDP-diacylglycerol--glycerol-3-phosphate 3-phosphatidyltransferase synthesizes phosphatidylglycerophosphate (PGP). Sixth, phosphatidylglycerophosphatase and protein-tyrosine phosphatase dephosphorylates PGP to form phosphatidylglycerol (PG). Last, cardiolipin synthase catalyzes the synthesis of cardiolipin by transferring a phosphatidyl group from a second CDP-diacylglycerol to PG. It requires a divalent metal cation cofactor.

Reactions and transport
1. NADH + Dihydroxyacetone phosphate + Hydrogen Ion => NAD + Glycerol 3-phosphate; catalyst: Glycerol-3-phosphate dehydrogenase [NAD(+)], cytoplasmic (GPD1)
2. Osbondoyl-CoA + Glycerol 3-phosphate => Coenzyme A + LPA(22:5(4Z,7Z,10Z,13Z,16Z)/0:0); catalyst: Glycerol-3-phosphate acyltransferase 1, mitochondrial (GPAM)
3. Palmityl-CoA + LPA(22:5(4Z,7Z,10Z,13Z,16Z)/0:0) => Coenzyme A + PA(22:5(4Z,7Z,10Z,13Z,16Z)/16:0); catalyst: 1-acyl-sn-glycerol-3-phosphate acyltransferase epsilon (AGPAT5)
4. Cytidine triphosphate + PA(22:5(4Z,7Z,10Z,13Z,16Z)/16:0) => Pyrophosphate + CDP-DG(22:5(4Z,7Z,10Z,13Z,16Z)/16:0); catalyst: Phosphatidate cytidylyltransferase 2 (CDS2); EC 2.7.7.41
5. Glycerol 3-phosphate + CDP-DG(22:5(4Z,7Z,10Z,13Z,16Z)/16:0) => Cytidine monophosphate + PGP(22:5(4Z,7Z,10Z,13Z,16Z)/16:0); catalyst: CDP-diacylglycerol--glycerol-3-phosphate 3-phosphatidyltransferase, mitochondrial (PGS1); EC 2.7.8.5
6. Water + PGP(22:5(4Z,7Z,10Z,13Z,16Z)/16:0) => PG(22:5(4Z,7Z,10Z,13Z,16Z)/16:0) + Phosphate; catalyst: Phosphatidylglycerophosphatase and protein-tyrosine phosphatase 1 (PTPMT1)
7. CDP-DG(22:5(7Z,10Z,13Z,16Z,19Z)/18:0) + PG(22:5(4Z,7Z,10Z,13Z,16Z)/16:0) => Cytidine monophosphate + CL(22:5(4Z,7Z,10Z,13Z,16Z)/16:0/22:5(7Z,10Z,13Z,16Z,19Z)/18:0); catalyst: Cardiolipin synthase (CRLS1)

Linked pathways
Glycolysis via Dihydroxyacetone phosphate

Proteins
Phosphatidate cytidylyltransferase 2 (CDS2, O95674); Cardiolipin synthase (CRLS1, Q9UJA2); CDP-diacylglycerol--glycerol-3-phosphate 3-phosphatidyltransferase, mitochondrial (PGS1, Q32NB8); Glycerol-3-phosphate acyltransferase 1, mitochondrial (GPAM, Q9HCL2); Glycerol-3-phosphate dehydrogenase [NAD(+)], cytoplasmic (GPD1, P21695); Phosphatidylglycerophosphatase and protein-tyrosine phosphatase 1 (PTPMT1, Q8WUK0); 1-acyl-sn-glycerol-3-phosphate acyltransferase epsilon (AGPAT5, Q9NUQ2)

Metabolites
CDP-DG(22:5(4Z,7Z,10Z,13Z,16Z)/16:0); CDP-DG(22:5(7Z,10Z,13Z,16Z,19Z)/18:0); CL(22:5(4Z,7Z,10Z,13Z,16Z)/16:0/22:5(7Z,10Z,13Z,16Z,19Z)/18:0); Coenzyme A; Cytidine monophosphate; Cytidine triphosphate; Dihydroxyacetone phosphate; Glycerol 3-phosphate; Hydrogen Ion; LPA(22:5(4Z,7Z,10Z,13Z,16Z)/0:0); NAD; NADH; Osbondoyl-CoA; PA(22:5(4Z,7Z,10Z,13Z,16Z)/16:0); PG(22:5(4Z,7Z,10Z,13Z,16Z)/16:0); PGP(22:5(4Z,7Z,10Z,13Z,16Z)/16:0); Palmityl-CoA; Phosphate; Pyrophosphate; Water

References
PMID 16678169, PMID 21173190, PMID 22409430, PMID 18238778, PMID 16460752, PMID 24549054, PMID 7772607, PMID 14702039, PMID 17974005